One subsystem of output (mishakula-group/BioEMMA_article), a genome-scale metabolic model of an organism or community that the file does not name: 50 reactions and 27 genes.

1. ATP phosphohydrolase (protein-secreting), EC 7.1.2.2, 3.6.3.14
   H2O + ATP → Phosphate + H+ + ADP  (cytosol)
   Genes: (GJPNBCKF_00052 and GJPNBCKF_02045 and GJPNBCKF_02047) or GJPNBCKF_00548 or GJPNBCKF_00638 or GJPNBCKF_01138 or GJPNBCKF_01402 or GJPNBCKF_01722 or GJPNBCKF_02054 or GJPNBCKF_02519 or GJPNBCKF_02951 or GJPNBCKF_03957 or GJPNBCKF_04008 or GJPNBCKF_04349
   KEGG R00086; MetaNetX MNXR96131

2. NAD+ phosphohydrolase, EC 3.6.1.22
   H2O + NAD → 2 H+ + AMP + Nicotinamide ribonucleotide  (cytosol)
   Genes: GJPNBCKF_00975 or GJPNBCKF_02141 or GJPNBCKF_03458 or GJPNBCKF_04101
   KEGG R00103; MetaNetX MNXR101861

3. ATP:2'-deoxy-5-hydroxymethylcytidine-5'-diphosphate phosphotransferase, EC 2.7.4.6
   ATP + 2'-Deoxy-5-hydroxymethylcytidine-5'-diphosphate ⇌ ADP + 2'-Deoxy-5-hydroxymethylcytidine-5'-triphosphate  (cytosol)
   Genes: GJPNBCKF_01237
   KEGG R00139; MetaNetX MNXR106405

4. ATP:UDP phosphotransferase, EC 2.7.4.6
   ATP + UDP ⇌ ADP + UTP  (cytosol)
   Genes: GJPNBCKF_01237
   KEGG R00156; MetaNetX MNXR101935

5. UTP phosphohydrolase, EC 3.6.1.15
   H2O + UTP → Phosphate + H+ + UDP  (cytosol)
   KEGG R00159; MetaNetX MNXR101933

6. Uridine triphosphate pyrophosphohydrolase, EC 3.6.1.9, 3.6.1.19
   H2O + UTP → PPi + 2 H+ + UMP  (cytosol)
   Genes: GJPNBCKF_00975 or GJPNBCKF_02141 or GJPNBCKF_03458
   KEGG R00662; MetaNetX MNXR102055

7. FAD nucleotidohydrolase, EC 3.6.1.9, 3.6.1.19
   H2O + FAD → 2 H+ + AMP + FMN  (cytosol)
   Genes: GJPNBCKF_00975 or GJPNBCKF_02141 or GJPNBCKF_03458
   KEGG R00160; MetaNetX MNXR99209

8. TMDSf, EC 2.1.1.45
   5-10-Methylenetetrahydrofolate + dUMP + FMNH2 ⇌ H+ + FMN + Tetrahydrofolate + dTMP  (cytosol)
   Genes: GJPNBCKF_00880

9. ATP:dTMP phosphotransferase, EC 2.7.4.12, 2.7.4.13, 2.7.4.9
   H+ + ATP + dTMP ⇌ ADP + dTDP  (cytosol)
   Genes: GJPNBCKF_01374 or GJPNBCKF_02133
   KEGG R02094; MetaNetX MNXR97804

10. ATP:dTDP phosphotransferase, EC 2.7.4.6
   ATP + dTDP ⇌ ADP + TTP  (cytosol)
   Genes: GJPNBCKF_01237
   KEGG R02093; MetaNetX MNXR101937

11. NUCLEOSIDE-TRIPHOSPHATASE-RXN, EC 3.6.1.15
   H2O + TTP → Phosphate + H+ + dTDP  (cytosol)

12. UDP-glucose glucophosphohydrolase, EC 3.6.1.9, 3.6.1.19
   H2O + UDP-glucose → 2 H+ + UMP + Glucose-1-phosphate  (cytosol)
   Genes: GJPNBCKF_00975 or GJPNBCKF_02141 or GJPNBCKF_03458
   MetaNetX MNXR105070

13. ATP:GDP phosphotransferase, EC 2.7.4.6
   ATP + GDP ⇌ ADP + GTP  (cytosol)
   Genes: GJPNBCKF_01237
   KEGG R00330; MetaNetX MNXR96119

14. GTP phosphohydrolase (vesicle-releasing), EC 3.6.1.15
   H2O + GTP → Phosphate + H+ + GDP  (cytosol)
   KEGG R00335; MetaNetX MNXR102043

15. GTP diphosphohydrolase (diphosphate-forming), EC 3.6.1.9, 3.6.1.19
   H2O + GTP → PPi + 2 H+ + GMP  (cytosol)
   Genes: GJPNBCKF_00975 or GJPNBCKF_02141 or GJPNBCKF_03458
   KEGG R00426; MetaNetX MNXR102052

16. 3'-phosphoadenylyl-sulfate sulfohydrolase, EC 3.6.1.9, 3.6.1.19
   H2O + 3-phosphoadenylylsulfate → 2 H+ + Adenosine 3-5-bisphosphate + Sulfate  (cytosol)
   Genes: GJPNBCKF_00975 or GJPNBCKF_02141 or GJPNBCKF_03458
   KEGG R00507; MetaNetX MNXR102378

17. Thiamin diphosphate phosphohydrolase, EC 3.6.1.15
   H2O + TPP → Phosphate + 2 H+ + Thiamine phosphate  (cytosol)
   KEGG R00615; MetaNetX MNXR104756

18. XTP pyrophosphohydrolase, EC 3.6.1.9, 3.6.1.19
   H2O + XTP → PPi + 2 H+ + XMP  (cytosol)
   Genes: GJPNBCKF_00975 or GJPNBCKF_02141 or GJPNBCKF_03458
   KEGG R02720; MetaNetX MNXR102051

19. Deamino-NAD+ nucleotidohydrolase, EC 3.6.1.22
   H2O + Deamido-NAD → 2 H+ + AMP + Nicotinate ribonucleotide  (cytosol)
   Genes: GJPNBCKF_00975 or GJPNBCKF_02141 or GJPNBCKF_03458 or GJPNBCKF_04101
   KEGG R03004; MetaNetX MNXR97624

20. Dephospho-CoA nucleotidohydrolase, EC 3.6.1.9, 3.6.1.19
   H2O + Dephospho-CoA → 2 H+ + AMP + Phosphopantetheine  (cytosol)
   Genes: GJPNBCKF_00975 or GJPNBCKF_02141 or GJPNBCKF_03458
   KEGG R03036; MetaNetX MNXR97763

21. Dinucleotide nucleotidohydrolase, EC 3.6.1.9, 3.6.1.19
   H2O + Dinucleotide → 2 Mononucleotide  (cytosol)
   Genes: GJPNBCKF_00975 or GJPNBCKF_02141 or GJPNBCKF_03458
   KEGG R00056; MetaNetX MNXR106363

22. nucleoside-triphosphatase (XTP), EC 3.6.1.15
   H2O + XTP → Phosphate + H+ + XDP  (cytosol)
   MetaNetX MNXR102041

23. inosine triphosphate pyrophosphatase, EC 3.6.1.9, 3.6.1.19
   H2O + 6-Thioinosine-5'-triphosphate → PPi + H+ + 6-Thioinosine 5'-monophosphate  (cytosol)
   Genes: GJPNBCKF_00975 or GJPNBCKF_02141 or GJPNBCKF_03458
   KEGG R08243; MetaNetX MNXR111800

24. ATP:nucleoside-diphosphate phosphotransferase, EC 2.7.4.6
   ATP + NDP ⇌ ADP + NTP  (cytosol)
   Genes: GJPNBCKF_01237
   KEGG R00331; MetaNetX MNXR106478

25. NTP phosphohydrolase, EC 3.6.1.15
   H2O + NTP → Phosphate + H+ + NDP  (cytosol)
   KEGG R02319; MetaNetX MNXR107440

26. CTP phosphohydrolase, EC 3.6.1.15
   H2O + CTP → Phosphate + H+ + CDP  (cytosol)
   KEGG R00569; MetaNetX MNXR102045

27. ATP:CDP phosphotransferase, EC 2.7.4.6
   ATP + CDP ⇌ ADP + CTP  (cytosol)
   Genes: GJPNBCKF_01237
   KEGG R00570; MetaNetX MNXR101936

28. 2'-Deoxycytidine diphosphate:oxidized-thioredoxin 2'-oxidoreductase, EC 1.17.4.1
   CDP + trdrd → H2O + dCDP + trdox  (cytosol)
   Genes: (GJPNBCKF_00729 or GJPNBCKF_00957) and (GJPNBCKF_00730 or GJPNBCKF_00958) and GJPNBCKF_04287
   KEGG R02024; MetaNetX MNXR104064

29. ATP:dCDP phosphotransferase, EC 2.7.4.6
   ATP + dCDP ⇌ ADP + dCTP  (cytosol)
   Genes: GJPNBCKF_01237
   KEGG R02326; MetaNetX MNXR101939

30. nucleoside triphosphate phosphohydrolase, EC 3.6.1.15
   H2O + dCTP → Phosphate + H+ + dCDP  (cytosol)
   MetaNetX MNXR102046

31. 2'-Deoxyribonucleoside diphosphate:oxidized-thioredoxin 2'-oxidoreductase, EC 1.17.4.1
   H2O + trdox + 2'-Deoxyribonucleoside diphosphate ⇌ trdrd + Ribonucleoside diphosphate  (cytosol)
   Genes: (GJPNBCKF_00729 or GJPNBCKF_00957) and (GJPNBCKF_00730 or GJPNBCKF_00958) and GJPNBCKF_04287
   KEGG R04294; MetaNetX MNXR108790

32. 2'-Deoxyadenosine 5'-diphosphate:oxidized-thioredoxin 2'-oxidoreductase, EC 1.17.4.1
   ADP + trdrd → H2O + dADP + trdox  (cytosol)
   Genes: (GJPNBCKF_00729 or GJPNBCKF_00957) and (GJPNBCKF_00730 or GJPNBCKF_00958) and GJPNBCKF_04287
   KEGG R02017; MetaNetX MNXR104060

33. ATP:dADP phosphotransferase, EC 2.7.4.6
   ATP + dADP ⇌ ADP + dATP  (cytosol)
   Genes: GJPNBCKF_01237
   KEGG R01137; MetaNetX MNXR101940

34. nucleoside triphosphate phosphohydrolase, EC 3.6.1.15
   H2O + dATP → Phosphate + H+ + dADP  (cytosol)
   MetaNetX MNXR102042

35. 2'-Deoxyguanosine 5'-diphosphate:oxidized-thioredoxin 2'-oxidoreductase, EC 1.17.4.1
   GDP + trdrd → H2O + dGDP + trdox  (cytosol)
   Genes: (GJPNBCKF_00729 or GJPNBCKF_00957) and (GJPNBCKF_00730 or GJPNBCKF_00958) and GJPNBCKF_04287
   KEGG R02019; MetaNetX MNXR104062

36. ATP:dGDP phosphotransferase, EC 2.7.4.6
   ATP + dGDP ⇌ ADP + dGTP  (cytosol)
   Genes: GJPNBCKF_01237
   KEGG R01857; MetaNetX MNXR96118

37. 2'-Deoxyguanosine 5'-triphosphate diphosphohydrolase, EC 3.6.1.9, 3.6.1.19
   H2O + dGTP → PPi + 2 H+ + dGMP  (cytosol)
   Genes: GJPNBCKF_00975 or GJPNBCKF_02141 or GJPNBCKF_03458
   KEGG R01855; MetaNetX MNXR102049

38. nucleoside triphosphate phosphohydrolase, EC 3.6.1.15
   H2O + dGTP → Phosphate + H+ + dGDP  (cytosol)
   MetaNetX MNXR102044

39. 2'-Deoxyuridine 5'-diphosphate:oxidized-thioredoxin 2'-oxidoreductase, EC 1.17.4.1
   UDP + trdrd → H2O + dUDP + trdox  (cytosol)
   Genes: (GJPNBCKF_00729 or GJPNBCKF_00957) and (GJPNBCKF_00730 or GJPNBCKF_00958) and GJPNBCKF_04287
   KEGG R02018; MetaNetX MNXR104066

40. ATP:dUMP phosphotransferase, EC 2.7.4.12, 2.7.4.13, 2.7.4.9
   H+ + ATP + dUMP ⇌ ADP + dUDP  (cytosol)
   Genes: GJPNBCKF_01374
   KEGG R02098; MetaNetX MNXR105160

41. ATP:dUDP phosphotransferase, EC 2.7.4.6
   ATP + dUDP ⇌ ADP + dUTP  (cytosol)
   Genes: GJPNBCKF_01237
   KEGG R02331; MetaNetX MNXR101938

42. dUTP nucleotidohydrolase, EC 3.6.1.9, 3.6.1.19
   H2O + dUTP → PPi + 2 H+ + dUMP  (cytosol)
   Genes: GJPNBCKF_00975 or GJPNBCKF_02141 or GJPNBCKF_03458
   KEGG R02100; MetaNetX MNXR97822

43. 5,10-Methylenetetrahydrofolate:dUMP C-methyltransferase, EC 2.1.1.45
   5-10-Methylenetetrahydrofolate + dUMP → Dihydrofolate + dTMP  (cytosol)
   Genes: GJPNBCKF_00880
   KEGG R02101; MetaNetX MNXR104889

44. dUTP nucleotidohydrolase, EC 3.6.1.15
   H2O + dUTP → Phosphate + H+ + dUDP  (cytosol)
   KEGG R02330; MetaNetX MNXR102047

45. ITP phosphohydrolase, EC 3.6.1.15
   H2O + ITP → Phosphate + H+ + IDP  (cytosol)
   KEGG R00719; MetaNetX MNXR100892

46. ATP:IDP phosphotransferase, EC 2.7.4.6
   ATP + IDP ⇌ ADP + ITP  (cytosol)
   Genes: GJPNBCKF_01237
   KEGG R00722; MetaNetX MNXR101941

47. Inosine 5'-triphosphate pyrophosphohydrolase, EC 3.6.1.9, 3.6.1.19
   H2O + ITP → PPi + 2 H+ + IMP  (cytosol)
   Genes: GJPNBCKF_00975 or GJPNBCKF_02141 or GJPNBCKF_03458
   KEGG R00720; MetaNetX MNXR102056

48. ATP:dIDP phosphotransferase, EC 2.7.4.6
   ATP + dIDP ⇌ ADP + dITP  (cytosol)
   Genes: GJPNBCKF_01237
   KEGG R03530; MetaNetX MNXR101934

49. 2'-Deoxyinosine-5'-triphosphate pyrophosphohydrolase, EC 3.6.1.9, 3.6.1.19
   H2O + dITP → PPi + 2 H+ + dIMP  (cytosol)
   Genes: GJPNBCKF_00975 or GJPNBCKF_02141 or GJPNBCKF_03458
   KEGG R03531; MetaNetX MNXR102050

50. nucleoside-triphosphatase (dITP), EC 3.6.1.15
   H2O + dITP → Phosphate + H+ + dIDP  (cytosol)

Subsystem: pyrimidine deoxyribonucleotides de novo biosynthesis I